One subsystem of AGORA2 Paenibacillus sp HGF5, a genome-scale metabolic model of Paenibacillus sp HGF5, version 2.01: 150 reactions and 124 genes.
Reactions are grouped by the subsystem they have in other AGORA2 strains.

1. Demand for ATP, Cytosolic
   ATP + H2O -> ADP + H+ + phosphate  (cytoplasm)

2. DNA replication
   -> DNA replication  (cytoplasm)
   Genes: (HMPREF9412_RS10195 or HMPREF9412_RS11055 or HMPREF9412_RS04640) and (HMPREF9412_RS12620 or HMPREF9412_RS27760) and HMPREF9412_RS29180 and HMPREF9412_RS25820 and HMPREF9412_RS27945 and HMPREF9412_RS10190 and HMPREF9412_RS09715 and HMPREF9412_RS12485 and HMPREF9412_RS07505 and HMPREF9412_RS15820 and HMPREF9412_RS26865 and unknown gene and (HMPREF9412_RS27150 or HMPREF9412_RS25570) and HMPREF9412_RS17010 and unknown gene and HMPREF9412_RS13525 and HMPREF9412_RS11030 and HMPREF9412_RS11065 and (HMPREF9412_RS27005 or HMPREF9412_RS22880) and HMPREF9412_RS10790 and HMPREF9412_RS11035 and HMPREF9412_RS27940 and HMPREF9412_RS16855

3. Protein biosynthesis
   -> Protein biosynthesis  (cytoplasm)
   Genes: HMPREF9412_RS00245 and (HMPREF9412_RS10240 or HMPREF9412_RS09000) and HMPREF9412_RS00325 and HMPREF9412_RS27480 and HMPREF9412_RS17840 and HMPREF9412_RS00265 and HMPREF9412_RS12895 and HMPREF9412_RS10795 and HMPREF9412_RS01960 and HMPREF9412_RS00260 and HMPREF9412_RS12890 and HMPREF9412_RS12885 and HMPREF9412_RS10995 and HMPREF9412_RS00295 and HMPREF9412_RS00275 and HMPREF9412_RS10720 and HMPREF9412_RS22150 and HMPREF9412_RS15810 and HMPREF9412_RS16485 and HMPREF9412_RS00270 and unknown gene and HMPREF9412_RS26920 and HMPREF9412_RS12945 and (HMPREF9412_RS15670 or HMPREF9412_RS32060) and HMPREF9412_RS00220 and HMPREF9412_RS00310 and HMPREF9412_RS02370 and (HMPREF9412_RS29450 or HMPREF9412_RS17710) and HMPREF9412_RS00230 and HMPREF9412_RS00255 and HMPREF9412_RS00285 and (HMPREF9412_RS19770 or HMPREF9412_RS23590) and HMPREF9412_RS00225 and HMPREF9412_RS16490 and HMPREF9412_RS12855 and HMPREF9412_RS00300 and HMPREF9412_RS22235 and (HMPREF9412_RS29185 or HMPREF9412_RS09780) and (HMPREF9412_RS31895 or HMPREF9412_RS14740) and HMPREF9412_RS28465 and HMPREF9412_RS12765 and HMPREF9412_RS10785 and (HMPREF9412_RS22345 or HMPREF9412_RS17535) and HMPREF9412_RS00290 and HMPREF9412_RS25615 and HMPREF9412_RS07295 and HMPREF9412_RS00280 and HMPREF9412_RS00160 and HMPREF9412_RS08015 and HMPREF9412_RS00240 and HMPREF9412_RS00185 and HMPREF9412_RS26815 and HMPREF9412_RS00170 and HMPREF9412_RS07300 and HMPREF9412_RS07370 and HMPREF9412_RS00190 and HMPREF9412_RS00315 and HMPREF9412_RS22160 and HMPREF9412_RS00180 and HMPREF9412_RS00765 and HMPREF9412_RS12935 and HMPREF9412_RS22350 and (HMPREF9412_RS03970 or HMPREF9412_RS16410) and HMPREF9412_RS12435 and HMPREF9412_RS07500 and HMPREF9412_RS00155 and HMPREF9412_RS00235 and HMPREF9412_RS25520 and HMPREF9412_RS00305 and HMPREF9412_RS00250 and HMPREF9412_RS12670 and HMPREF9412_RS22340 and HMPREF9412_RS12860 and (HMPREF9412_RS11095 or HMPREF9412_RS29240) and HMPREF9412_RS00760 and HMPREF9412_RS15770 and HMPREF9412_RS17835

4. RNA transcription
   -> RNA transcription  (cytoplasm)
   Genes: (HMPREF9412_RS18195 or HMPREF9412_RS13520) and HMPREF9412_RS10990 and (HMPREF9412_RS10675 or HMPREF9412_RS01525) and HMPREF9412_RS26800 and HMPREF9412_RS10670 and HMPREF9412_RS26870 and unknown gene and HMPREF9412_RS25560 and unknown gene and HMPREF9412_RS27550 and HMPREF9412_RS00175 and HMPREF9412_RS12870 and HMPREF9412_RS12875

Boundary reactions, cytoplasm, leaves the system: 4-Hydroxy-benzyl alcohol; 5-deoxyribose; 5-Methylthio-D-ribose; Hydroquinone.

Boundary reactions, extracellular, both ways: meso-2,6-Diaminoheptanedioate; 2-Dehydro-3-deoxy-D-gluconate; (3,4-dihydroxyphenyl)acetate; 3-Hydroxyphenylacetate; 5-Fluorouracil; 7-Aminoclonazepam; L-cysteate(1-); Acetate; Acetaldehyde; N-acetyl-D-glucosamine; Adenosylcobalamin; L-alanyl-L-aspartate; L-alanyl-L-glutamine; L-alanyl-L-glutamate; L-alanylglycine; L-alanyl-L-histidine; L-alanyl-L-leucine; L-alanyl-L-threonine; Allantoin; 7-Amino Nitrozepam; L-arabinose; Arabinotriose; Arbutin; Arsenobetaine; L-asparagine; arsenite; arsenate; butanesulfonate; benzoate; Benzamide; calcium(2+); Cob(I)alamin; Cob(II)alamin; Cadmium; L-cysteinylglycine; Chloramphenicol; Choline; Choline sulfate; Chloride; Carbon dioxide; Co2+; L-Carnitine; chromate; cytosine; crotonobetaine; Cu2+; Clonazepam; Gemcitabine; 2,2-Difluorodeoxyuridine; 2-deoxy-D-ribose; ethanesulfonate; Ethanol; 5-Fluorocytosine; Fe2+; Fe3+; Ferrichrome; Formate; D-Fructose; D-Galactose; galactitol; D-Glucosamine; gamma-butyrobetaine; glycolaldehyde; D-glucose; L-glutamine; Glycyl-L-asparagine; Glycyl-L-aspartate; glycine betaine; Glycerol 3-phosphate; Gly-Cys; Glycyl-L-glutamine; Glycyl-L-glutamate; Glycylleucine; Glycyl-L-methionine; Glycylphenylalanine; Glycylproline; Glycyl-L-tyrosine; proton; Water; hexanesulfonate; Hg2+; Hypoxanthine; L-isoleucine; Isethionic acid; potassium; Lactulose; Lactose; L-leucine; L-lysine; Maltose; Maltohexaose; maltotriose; D-Mannose; mannotriose (beta-1,4); D-Methionine; L-methionine; L-methionyl-L-alanine; L-methionine-R-sulfoxide; L-Methionine Sulfoxide; magnesium; Mn2+; D-Mannitol; Molybdate; 3-(n-Morpholino)Propanesulfonic Acid; Menaquinone 7; methanesulfonate; Sodium; Nitrosochloramphenicol; Ammonium; NMN; Nitrite; Nitrate; Nitrazepam, Benzalin, Neozepam; O2; octadecanoate (n-C18:0); Lead; Protoheme; hydrogenphosphate; Diphosphate; L-proline; Putrescine; D-ribose; Riboflavin; Salicin; D-glucitol; L-serine; sulfate; Spermidine; Stachyose; Succinate; Sucrose; sulfoacetate; Taurine; Thiamin; Trehalose; thiosulfate(2-); uracil; L-valine; Xanthine; Zinc.

Boundary reactions, cytoplasm, both ways: Produced biomass; Peptidoglycan polymer (n-1 subunits).

Genes: HMPREF9412_RS10195, HMPREF9412_RS11055, HMPREF9412_RS04640, HMPREF9412_RS12620, HMPREF9412_RS27760, HMPREF9412_RS29180, HMPREF9412_RS25820, HMPREF9412_RS27945, HMPREF9412_RS10190, HMPREF9412_RS09715, HMPREF9412_RS12485, HMPREF9412_RS07505, HMPREF9412_RS15820, HMPREF9412_RS26865, HMPREF9412_RS27150, HMPREF9412_RS25570, HMPREF9412_RS17010, HMPREF9412_RS13525, HMPREF9412_RS11030, HMPREF9412_RS11065, HMPREF9412_RS27005, HMPREF9412_RS22880, HMPREF9412_RS10790, HMPREF9412_RS11035, HMPREF9412_RS27940, HMPREF9412_RS16855, HMPREF9412_RS00245, HMPREF9412_RS10240, HMPREF9412_RS09000, HMPREF9412_RS00325, HMPREF9412_RS27480, HMPREF9412_RS17840, HMPREF9412_RS00265, HMPREF9412_RS12895, HMPREF9412_RS10795, HMPREF9412_RS01960, HMPREF9412_RS00260, HMPREF9412_RS12890, HMPREF9412_RS12885, HMPREF9412_RS10995, HMPREF9412_RS00295, HMPREF9412_RS00275, HMPREF9412_RS10720, HMPREF9412_RS22150, HMPREF9412_RS15810, HMPREF9412_RS16485, HMPREF9412_RS00270, HMPREF9412_RS26920, HMPREF9412_RS12945, HMPREF9412_RS15670, HMPREF9412_RS32060, HMPREF9412_RS00220, HMPREF9412_RS00310, HMPREF9412_RS02370, HMPREF9412_RS29450, HMPREF9412_RS17710, HMPREF9412_RS00230, HMPREF9412_RS00255, HMPREF9412_RS00285, HMPREF9412_RS19770, HMPREF9412_RS23590, HMPREF9412_RS00225, HMPREF9412_RS16490, HMPREF9412_RS12855, HMPREF9412_RS00300, HMPREF9412_RS22235, HMPREF9412_RS29185, HMPREF9412_RS09780, HMPREF9412_RS31895, HMPREF9412_RS14740, HMPREF9412_RS28465, HMPREF9412_RS12765, HMPREF9412_RS10785, HMPREF9412_RS22345, HMPREF9412_RS17535, HMPREF9412_RS00290, HMPREF9412_RS25615, HMPREF9412_RS07295, HMPREF9412_RS00280, HMPREF9412_RS00160, HMPREF9412_RS08015, HMPREF9412_RS00240, HMPREF9412_RS00185, HMPREF9412_RS26815, HMPREF9412_RS00170, HMPREF9412_RS07300, HMPREF9412_RS07370, HMPREF9412_RS00190, HMPREF9412_RS00315, HMPREF9412_RS22160, HMPREF9412_RS00180, HMPREF9412_RS00765, HMPREF9412_RS12935, HMPREF9412_RS22350, HMPREF9412_RS03970, HMPREF9412_RS16410, HMPREF9412_RS12435, HMPREF9412_RS07500, HMPREF9412_RS00155, HMPREF9412_RS00235, HMPREF9412_RS25520, HMPREF9412_RS00305, HMPREF9412_RS00250, HMPREF9412_RS12670, HMPREF9412_RS22340, HMPREF9412_RS12860, HMPREF9412_RS11095, HMPREF9412_RS29240, HMPREF9412_RS00760, HMPREF9412_RS15770, HMPREF9412_RS17835, HMPREF9412_RS18195, HMPREF9412_RS13520, HMPREF9412_RS10990, HMPREF9412_RS10675, HMPREF9412_RS01525, HMPREF9412_RS26800, HMPREF9412_RS10670, HMPREF9412_RS26870, HMPREF9412_RS25560, HMPREF9412_RS27550, HMPREF9412_RS00175, HMPREF9412_RS12870, HMPREF9412_RS12875

Subsystem: Exchange/demand reaction